Folate biosynthesis in [Clostridium] sp. CAG:964 (metagenomic species pangenome msp_0839)
Subsystem of Gut microbiome atlas model msp_0839, a genome-scale metabolic model of [Clostridium] sp. CAG:964 (metagenomic species pangenome msp_0839). It holds 5 reactions.
The model file names no subsystems; reactions are grouped by the subsystem or pathway that their identifiers have in BiGG, VMH, KEGG or MetaCyc, so a group may be only a fragment of its pathway.

- L-Glutamine + Chorismate → L-Glutamate + ADC in the cytosol. chorismate:L-glutamine aminotransferase (EC 2.6.1.85), no gene assigned.
- ATP + L-Glutamate + Tetrahydrofolate → ADP + Phosphate + H+ + THF-L-glutamate in the cytosol. Tetrahydrofolate:L-glutamate gamma-ligase (ADP-forming) (EC 6.3.2.17), no gene assigned.
- ATP + L-Glutamate + Dihydropteroate → ADP + Phosphate + H+ + Dihydrofolate in the cytosol. 7,8-dihydropteroate:L-glutamate ligase (ADP-forming) (EC 6.3.2.12, 6.3.2.17), no gene assigned.
- ADC → Pyruvate + H+ + ABEE in the cytosol. 4-amino-4-deoxychorismate pyruvate-lyase (EC 4.1.3.38), no gene assigned.
- Dihydroneopterin ⇌ Glycolaldehyde + 6-hydroxymethyl dihydropterin in the cytosol. 2-Amino-4-hydroxy-6-(D-erythro-1,2,3-trihydroxypropyl)-7,8- (EC 4.1.2.25), no gene assigned.